One subsystem of Gut microbiome atlas model msp_1523, a genome-scale metabolic model of Desulfovibrio sp. Dsv1 (metagenomic species pangenome msp_1523): 7 reactions.
The model file names no subsystems; reactions are grouped by the subsystem or pathway that their identifiers have in BiGG, VMH, KEGG or MetaCyc, so a group may be only a fragment of its pathway.

- H2O + CELB -> 2 beta-D-Glucose in the cytosol. beta-D-Glucoside glucohydrolase (EC 3.2.1.21), no gene assigned.
- H2O + CELB -> 2 D-Glucose in the cytosol. 1,4-beta-D-Glucan glucohydrolase (EC 3.2.1.74, 3.2.1.21), no gene assigned.
- Phosphate + H+ + Starch <-> Glucose-1-phosphate + Amylose in the cytosol. 1,4-alpha-D-Glucan:orthophosphate alpha-D-glucosyltransferase (EC 2.4.1.1), no gene assigned.
- ATP + Glucose-1-phosphate <-> PPi + ADPglucose in the cytosol. ATP:alpha-D-glucose-1-phosphate adenyltransferase (EC 2.7.7.27), no gene assigned.
- CTP + Glucose-1-phosphate <-> PPi + CDP-glucose in the cytosol. CTP:D-glucose-1-phosphate cytidylyltransferase (EC 2.7.7.33), no gene assigned.
- H2O + D-Glucoside -> D-Glucose + ROH in the cytosol. D-Glucoside glucohydrolase (EC 3.2.1.21), no gene assigned.
- Starch -> 4 D-Glucose + Maltose in the cytosol. 1,4-alpha-D-Glucan maltohydrolase (EC 3.2.1.2), no gene assigned.

Subsystem: Starch and sucrose metabolism